blankName (JBiaggi/GECKO): Fatty acid metabolism
Organism: Yarrowia lipolytica CLIB122
44 reactions and 15 genes.

1. peroxisomal acyl-CoA thioesterase (6:0) (2233)
   hexanoyl-CoA [peroxisome] + H2O [peroxisome] + 2.3453 prot_Q6C1N6 [cytoplasm] -> H+_p+1 [peroxisome] + hexanoate [peroxisome] + CoA [peroxisome]
   Genes: YALI0F14729g

2. 3-hydroxyacyl-CoA dehydrogenase (3-oxodecanoyl-CoA) (reversible) (2266_REV)
   H+_p+1 [peroxisome] + NADH [peroxisome] + 3-oxodecanoyl-CoA [peroxisome] + 1.47654 prot_F2Z6I5 [cytoplasm] -> NAD [peroxisome] + (R)-3-hydroxydecanoyl-CoA [peroxisome]
   Genes: YALI0E15378g

3. 3-hydroxyacyl-CoA dehydrogenase (3-oxodecanoyl-CoA) (2266)
   NAD [peroxisome] + (R)-3-hydroxydecanoyl-CoA [peroxisome] + 2.18857 prot_F2Z6I5 [cytoplasm] -> H+_p+1 [peroxisome] + NADH [peroxisome] + 3-oxodecanoyl-CoA [peroxisome]
   Genes: YALI0E15378g

4. 3-hydroxyacyl-CoA dehydrogenase (3-oxododecanoyl-CoA) (reversible) (2267_REV)
   H+_p+1 [peroxisome] + NADH [peroxisome] + 3-oxolauroyl-CoA [peroxisome] + 1.54029 prot_F2Z6I5 [cytoplasm] -> NAD [peroxisome] + (R)-3-hydroxylauroyl-CoA [peroxisome]
   Genes: YALI0E15378g

5. 3-hydroxyacyl-CoA dehydrogenase (3-oxododecanoyl-CoA) (2267)
   NAD [peroxisome] + (R)-3-hydroxylauroyl-CoA [peroxisome] + 2.24778 prot_F2Z6I5 [cytoplasm] -> H+_p+1 [peroxisome] + NADH [peroxisome] + 3-oxolauroyl-CoA [peroxisome]
   Genes: YALI0E15378g

6. 3-hydroxyacyl-CoA dehydrogenase (3-oxohexadecanoyl-CoA) (reversible) (2268_REV)
   H+_p+1 [peroxisome] + NADH [peroxisome] + 3-oxopalmitoyl-CoA [peroxisome] + 1.65666 prot_F2Z6I5 [cytoplasm] -> NAD [peroxisome] + (R)-3-hydroxypalmitoyl-CoA [peroxisome]
   Genes: YALI0E15378g

7. 3-hydroxyacyl-CoA dehydrogenase (3-oxohexadecanoyl-CoA) (2268)
   NAD [peroxisome] + (R)-3-hydroxypalmitoyl-CoA [peroxisome] + 2.35384 prot_F2Z6I5 [cytoplasm] -> H+_p+1 [peroxisome] + NADH [peroxisome] + 3-oxopalmitoyl-CoA [peroxisome]
   Genes: YALI0E15378g

8. 3-hydroxyacyl-CoA dehydrogenase (3-oxooctadecanoyl-CoA) (reversible) (2269_REV)
   H+_p+1 [peroxisome] + NADH [peroxisome] + 3-oxooctadecanoyl-CoA [peroxisome] + 1.70985 prot_F2Z6I5 [cytoplasm] -> NAD [peroxisome] + (R)-3-hydroxyoctadecanoyl-CoA [peroxisome]
   Genes: YALI0E15378g

9. 3-hydroxyacyl-CoA dehydrogenase (3-oxooctadecanoyl-CoA) (2269)
   NAD [peroxisome] + (R)-3-hydroxyoctadecanoyl-CoA [peroxisome] + 0.375386 prot_F2Z6I5 [cytoplasm] -> H+_p+1 [peroxisome] + NADH [peroxisome] + 3-oxooctadecanoyl-CoA [peroxisome]
   Genes: YALI0E15378g

10. 3-hydroxyacyl-CoA dehydrogenase (3-oxotetradecanoyl-CoA) (reversible) (57_REV)
   3-oxotetradecanoyl-CoA [peroxisome] + H+_p+1 [peroxisome] + NADH [peroxisome] + 1.60023 prot_F2Z6I5 [cytoplasm] -> (R)-3-hydroxytetradecanoyl-CoA [peroxisome] + NAD [peroxisome]
   Genes: YALI0E15378g

11. 3-hydroxyacyl-CoA dehydrogenase (3-oxotetradecanoyl-CoA) (57)
   (R)-3-hydroxytetradecanoyl-CoA [peroxisome] + NAD [peroxisome] + 0.375386 prot_F2Z6I5 [cytoplasm] -> 3-oxotetradecanoyl-CoA [peroxisome] + H+_p+1 [peroxisome] + NADH [peroxisome]
   Genes: YALI0E15378g

12. acetyl-CoA C-acyltransferase (lauroyl-CoA) (105)
   3-oxotetradecanoyl-CoA [peroxisome] + CoA [peroxisome] + 1.86259 prot_Q05493 [cytoplasm] -> acetyl-CoA [peroxisome] + lauroyl-CoA [peroxisome]
   Genes: YALI0E18568g

13. carnitine O-acetyltransferase (253)
   acetyl-CoA [peroxisome] + (R)-carnitine [peroxisome] + 0.19459 prot_Q6CF46 [cytoplasm] -> CoA [peroxisome] + O-acetylcarnitine [peroxisome]
   Genes: YALI0B10340g

14. carnitine O-acetyltransferase (reversible) (253_REV)
   CoA [peroxisome] + O-acetylcarnitine [peroxisome] + 1.15825 prot_Q6CF46 [cytoplasm] -> acetyl-CoA [peroxisome] + (R)-carnitine [peroxisome]
   Genes: YALI0B10340g

15. peroxisomal acyl-CoA thioesterase (845)
   lauroyl-CoA [peroxisome] + H2O [peroxisome] + 3.14898 prot_Q6C1N6 [cytoplasm] -> H+_p+1 [peroxisome] + CoA [peroxisome] + laurate [peroxisome]
   Genes: YALI0F14729g

16. acetyl-CoA C-acyltransferase (myristoyl-CoA) (102)
   CoA [peroxisome] + 3-oxopalmitoyl-CoA [peroxisome] + 1.86259 prot_Q05493 [cytoplasm] -> acetyl-CoA [peroxisome] + myristoyl-CoA [peroxisome]
   Genes: YALI0E18568g

17. peroxisomal acyl-CoA thioesterase (848)
   myristoyl-CoA [peroxisome] + H2O [peroxisome] + 3.42229 prot_Q6C1N6 [cytoplasm] -> H+_p+1 [peroxisome] + CoA [peroxisome] + myristate [peroxisome]
   Genes: YALI0F14729g

18. acetyl-CoA C-acyltransferase (decanoyl-CoA) (107)
   CoA [peroxisome] + 3-oxolauroyl-CoA [peroxisome] + 1.86259 prot_Q05493 [cytoplasm] -> acetyl-CoA [peroxisome] + decanoyl-CoA [peroxisome]
   Genes: YALI0E18568g

19. peroxisomal acyl-CoA thioesterase (844)
   decanoyl-CoA [peroxisome] + H2O [peroxisome] + 2.88431 prot_Q6C1N6 [cytoplasm] -> H+_p+1 [peroxisome] + CoA [peroxisome] + decanoate [peroxisome]
   Genes: YALI0F14729g

20. acetyl-CoA C-acyltransferase (octanoyl-CoA) (106)
   CoA [peroxisome] + 3-oxodecanoyl-CoA [peroxisome] + 1.86259 prot_Q05493 [cytoplasm] -> acetyl-CoA [peroxisome] + octanoyl-CoA [peroxisome]
   Genes: YALI0E18568g

21. peroxisomal acyl-CoA thioesterase (850)
   octanoyl-CoA [peroxisome] + H2O [peroxisome] + 2.61601 prot_Q6C1N6 [cytoplasm] -> H+_p+1 [peroxisome] + CoA [peroxisome] + octanoate [peroxisome]
   Genes: YALI0F14729g

22. peroxisomal acyl-CoA thioesterase (16:1) (2234)
   palmitoleoyl-CoA [peroxisome] + H2O [peroxisome] + 2.20784 prot_Q6C1N6 [cytoplasm] -> H+_p+1 [peroxisome] + palmitoleate [peroxisome] + CoA [peroxisome]
   Genes: YALI0F14729g

23. peroxisomal acyl-CoA thioesterase (18:1) (2235)
   oleoyl-CoA [peroxisome] + H2O [peroxisome] + 2.22484 prot_Q6C1N6 [cytoplasm] -> H+_p+1 [peroxisome] + oleate [peroxisome] + CoA [peroxisome]
   Genes: YALI0F14729g

24. 2-enoyl-CoA hydratase (3-hydroxydecanoyl-CoA) (2248)
   trans-dec-2-enoyl-CoA [peroxisome] + H2O [peroxisome] + 2.0067 prot_F2Z6I5 [cytoplasm] -> (R)-3-hydroxydecanoyl-CoA [peroxisome]
   Genes: YALI0E15378g

25. 2-enoyl-CoA hydratase (3-hydroxydodecanoyl-CoA) (2249)
   trans-dodec-2-enoyl-CoA [peroxisome] + H2O [peroxisome] + 2.0716 prot_F2Z6I5 [cytoplasm] -> (R)-3-hydroxylauroyl-CoA [peroxisome]
   Genes: YALI0E15378g

26. 2-enoyl-CoA hydratase (3-hydroxytetradecanoyl-CoA) (2250)
   trans-tetradec-2-enoyl-CoA [peroxisome] + H2O [peroxisome] + 2.13197 prot_F2Z6I5 [cytoplasm] -> (R)-3-hydroxytetradecanoyl-CoA [peroxisome]
   Genes: YALI0E15378g

27. 2-enoyl-CoA hydratase (3-hydroxyhexadecanoyl-CoA) (2251)
   hexadec-2-enoyl-CoA [peroxisome] + H2O [peroxisome] + 2.18822 prot_F2Z6I5 [cytoplasm] -> (R)-3-hydroxypalmitoyl-CoA [peroxisome]
   Genes: YALI0E15378g

28. 2-enoyl-CoA hydratase (3-hydroxyoctadecanoyl-CoA) (2252)
   trans-octadec-2-enoyl-CoA [peroxisome] + H2O [peroxisome] + 2.24077 prot_F2Z6I5 [cytoplasm] -> (R)-3-hydroxyoctadecanoyl-CoA [peroxisome]
   Genes: YALI0E15378g

29. 2-enoyl-CoA hydratase (3-hydroxyhexacosanoyl-CoA) (2253)
   trans-hexacos-2-enoyl-CoA [peroxisome] + H2O [peroxisome] + 2.4202 prot_F2Z6I5 [cytoplasm] -> (R)-3-hydroxyhexacosanoyl-CoA [peroxisome]
   Genes: YALI0E15378g

30. fatty acid oxidation (C18:2) (381_EXP_1)
   8 NAD [peroxisome] + 8 CoA [peroxisome] + 6 oxygen [peroxisome] + 8 H2O [peroxisome] + octadec-9-ynoyl-CoA [peroxisome] + 1.61031 prot_F2Z630 [cytoplasm] -> 8 H+_p+1 [peroxisome] + 8 NADH [peroxisome] + 9 acetyl-CoA [peroxisome] + 6 hydrogen peroxide [peroxisome]
   Genes: YALI0C23859g

31. fatty acid oxidation (C18:2) (381_EXP_2)
   8 NAD [peroxisome] + 8 CoA [peroxisome] + 6 oxygen [peroxisome] + 8 H2O [peroxisome] + octadec-9-ynoyl-CoA [peroxisome] + 0.60994 prot_O74936 [cytoplasm] -> 8 H+_p+1 [peroxisome] + 8 NADH [peroxisome] + 9 acetyl-CoA [peroxisome] + 6 hydrogen peroxide [peroxisome]
   Genes: YALI0D24750g

32. fatty acid oxidation (C18:2) (381_EXP_3)
   8 NAD [peroxisome] + 8 CoA [peroxisome] + 6 oxygen [peroxisome] + 8 H2O [peroxisome] + octadec-9-ynoyl-CoA [peroxisome] + 0.387204 prot_Q6C6T0 [cytoplasm] -> 8 H+_p+1 [peroxisome] + 8 NADH [peroxisome] + 9 acetyl-CoA [peroxisome] + 6 hydrogen peroxide [peroxisome]
   Genes: YALI0E06567g

33. fatty acid oxidation (C18:2) (381_EXP_4)
   8 NAD [peroxisome] + 8 CoA [peroxisome] + 6 oxygen [peroxisome] + 8 H2O [peroxisome] + octadec-9-ynoyl-CoA [peroxisome] + 3.7419 prot_F2Z627 [cytoplasm] -> 8 H+_p+1 [peroxisome] + 8 NADH [peroxisome] + 9 acetyl-CoA [peroxisome] + 6 hydrogen peroxide [peroxisome]
   Genes: YALI0E27654g

34. fatty acid oxidation (C18:2) (381_EXP_5)
   8 NAD [peroxisome] + 8 CoA [peroxisome] + 6 oxygen [peroxisome] + 8 H2O [peroxisome] + octadec-9-ynoyl-CoA [peroxisome] + 4.08993 prot_O74934 [cytoplasm] -> 8 H+_p+1 [peroxisome] + 8 NADH [peroxisome] + 9 acetyl-CoA [peroxisome] + 6 hydrogen peroxide [peroxisome]
   Genes: YALI0E32835g

35. fatty acid oxidation (C18:2) (381_EXP_6)
   8 NAD [peroxisome] + 8 CoA [peroxisome] + 6 oxygen [peroxisome] + 8 H2O [peroxisome] + octadec-9-ynoyl-CoA [peroxisome] + 1.39789 prot_F2Z6I5 [cytoplasm] + 1.13054 prot_O74935 [cytoplasm] + 0.61862 prot_Q05493 [cytoplasm] + 0.459378 prot_Q6C0S5 [cytoplasm] -> 8 H+_p+1 [peroxisome] + 8 NADH [peroxisome] + 9 acetyl-CoA [peroxisome] + 6 hydrogen peroxide [peroxisome]
   Genes: YALI0F10857g and YALI0E18568g and YALI0E15378g and YALI0F22121g

36. peroxisomal acyl-CoA thioesterase (847)
   palmitoyl-CoA [peroxisome] + H2O [peroxisome] + 3.81863 prot_Q6C1N6 [cytoplasm] -> H+_p+1 [peroxisome] + CoA [peroxisome] + palmitate [peroxisome]
   Genes: YALI0F14729g

37. peroxisomal acyl-CoA thioesterase (849)
   stearoyl-CoA [peroxisome] + H2O [peroxisome] + 4.23767 prot_Q6C1N6 [cytoplasm] -> H+_p+1 [peroxisome] + CoA [peroxisome] + stearate [peroxisome]
   Genes: YALI0F14729g

38. peroxisomal acyl-CoA thioesterase (18:2) (yli0013)
   linoleoyl-CoA [peroxisome] + H2O [peroxisome] + 21.5441 prot_Q6C5Q8 [cytoplasm] -> H+_p+1 [peroxisome] + linoleate [peroxisome] + CoA [peroxisome]
   Genes: YALI0E16016g

39. peroxisomal acyl-CoA thioesterase (4:0) (2232)
   butanoyl-CoA [peroxisome] + H2O [peroxisome] + 2.01999 prot_Q6C1N6 [cytoplasm] -> H+_p+1 [peroxisome] + butyrate [peroxisome] + CoA [peroxisome]
   Genes: YALI0F14729g

40. fatty-acid--CoA ligase (butyrate) (iNL2015)
   butyrate [peroxisome] + CoA [peroxisome] + ATP [peroxisome] + 0.0716282 prot_F2Z5Z7 [cytoplasm] + 0.0706356 prot_Q6C8J2 [cytoplasm] -> butanoyl-CoA [peroxisome] + AMP [peroxisome] + diphosphate [peroxisome]
   Genes: YALI0D19184g and YALI0B09361g

41. carnitine O-acetyltransferase (252)
   (R)-carnitine + acetyl-CoA + 0.239239 prot_Q6C0W4 -> O-acetylcarnitine + CoA  (cytoplasm)
   Genes: YALI0F21197g

42. carnitine O-acetyltransferase (reversible) (252_REV)
   O-acetylcarnitine + CoA + 0.788906 prot_Q6C0W4 -> (R)-carnitine + acetyl-CoA  (cytoplasm)
   Genes: YALI0F21197g

43. carnitine O-acetyltransferase (254)
   O-acetylcarnitine [mitochondrion] + CoA [mitochondrion] + 1.15825 prot_Q6CF46 [cytoplasm] -> (R)-carnitine [mitochondrion] + acetyl-CoA [mitochondrion]
   Genes: YALI0B10340g

44. carnitine O-acetyltransferase (reversible) (254_REV)
   (R)-carnitine [mitochondrion] + acetyl-CoA [mitochondrion] + 0.19459 prot_Q6CF46 [cytoplasm] -> O-acetylcarnitine [mitochondrion] + CoA [mitochondrion]
   Genes: YALI0B10340g